Staphylococcus_epidermidis (RamanLab/Metabolic-Modelling-of-the-ISS-Microbiome): Propanoate metabolism
Organism: Staphylococcus epidermidis
3 reactions and 3 genes.
The model file names no subsystems; reactions are grouped by the subsystem or pathway that their identifiers have in BiGG, VMH, KEGG or MetaCyc, so a group may be only a fragment of its pathway.

reaction | equation | compartment | EC | gene rule | PMID
propanoyl-CoA:formate C-propanoyltransferase | CoA + 2-Oxobutyrate ⇌ Formate + Propionyl-CoA | cytosol | 2.3.1.-, 2.3.1.54 | SE0214 | -
propanoyl-CoA:phosphate propanoyltransferase | Phosphate + Propionyl-CoA ⇌ CoA + Propionyl phosphate | cytosol | 2.3.1.-, 2.3.1.222, 2.3.1.8 | SE0359 | -
ATP:propanoate phosphotransferase | ATP + Propionate ⇌ ADP + Propionyl phosphate | cytosol | 2.7.2.1, 2.7.2.15 | SE1387 | -